Pathway: Metabolic pathways - Methylorubrum extorquens DM4 (part 3 of 9)
KEGG pathway mdi01100
Organism: Methylorubrum extorquens DM4 (Prokaryotes > Bacteria > Alphaproteobacteria > Methylorubrum)
Derived from the reference map by orthology, which does not show that the pathway is active here.

## Adenine ribonucleotide biosynthesis, IMP => ADP,ATP (module M00049, complete in this genome)
Step 2: N6-(1,2-Dicarboxyethyl)-AMP <=> AMP. N6-(1,2-Dicarboxyethyl)-AMP <=> Fumarate + AMP (R01083, EC 4.3.2.2). Catalysed by adenylosuccinate lyase: purB.
Step 3: AMP <=> ADP. ATP + AMP <=> 2 ADP (R00127, EC 2.7.4.3). Catalysed by adenylate kinase: adk (METDI2953).
Step 4: ADP <=> ATP. ATP + NDP <=> ADP + Nucleoside triphosphate (R00331, EC 2.7.4.6). Catalysed by nucleoside-diphosphate kinase: ndk.

## C1-unit interconversion, prokaryotes (module M00140, complete in this genome)
Step 1: Tetrahydrofolate <=> 5,10-Methylenetetrahydrofolate. Reaction R00945 (glyA), as in step 1 of module M00346.
Step 2: 5,10-Methylenetetrahydrofolate <=> 5,10-Methenyltetrahydrofolate. 5,10-Methylenetetrahydrofolate + NADP+ <=> 5,10-Methenyltetrahydrofolate + NADPH (R01220, EC 1.5.1.5). Catalysed by methylenetetrahydrofolate/methylenetetrahydromethanopterin dehydrogenase (NADP+): mtdA (METDI2480).
Step 3: 5,10-Methenyltetrahydrofolate <=> 10-Formyltetrahydrofolate. 5,10-Methenyltetrahydrofolate + H2O <=> 10-Formyltetrahydrofolate + H+ (R01655, EC 3.5.4.9). Catalysed by methenyltetrahydrofolate cyclohydrolase: fch (METDI2481).
Step 4: 10-Formyltetrahydrofolate <=> Tetrahydrofolate. Tetrahydrofolate + Formate + ATP <=> ADP + Orthophosphate + 10-Formyltetrahydrofolate (R00943, EC 6.3.4.3). Catalysed by formate--tetrahydrofolate ligase: ftfL (METDI0483).

## Entner-Doudoroff pathway, glucose-6P => glyceraldehyde-3P + pyruvate (module M00008, complete in this genome)
Step 1: beta-D-Glucose 6-phosphate <=> D-Glucono-1,5-lactone 6-phosphate. Reaction R02736 (zwf), as in step 1 of module M00004.
Step 2: D-Glucono-1,5-lactone 6-phosphate <=> 6-Phospho-D-gluconate. Reaction R02035 (pgl), as in step 2 of module M00004.
Step 3: 6-Phospho-D-gluconate <=> 2-Dehydro-3-deoxy-6-phospho-D-gluconate. 6-Phospho-D-gluconate <=> 2-Dehydro-3-deoxy-6-phospho-D-gluconate + H2O (R02036, EC 4.2.1.12). Catalysed by phosphogluconate dehydratase: edd (METDI2774).
Step 4: 2-Dehydro-3-deoxy-6-phospho-D-gluconate <=> D-Glyceraldehyde 3-phosphate + Pyruvate (R05605, EC 4.1.2.14). Catalysed by 2-dehydro-3-deoxyphosphogluconate aldolase / (4S)-4-hydroxy-2-oxoglutarate aldolase: eda (METDI2773).

## Glycine cleavage system (module M00621, complete in this genome)
Step 1: Glycine + Lipoylprotein <=> [Protein]-S8-aminomethyldihydrolipoyllysine + CO2 (R03425, EC 1.4.4.2). Catalysed by glycine cleavage system P protein (glycine dehydrogenase): gcvP (METDI0990).
Step 2: [Protein]-S8-aminomethyldihydrolipoyllysine + Tetrahydrofolate <=> Dihydrolipoylprotein + 5,10-Methylenetetrahydrofolate + Ammonia (R04125, EC 2.1.2.10). Catalysed by glycine cleavage system T protein (aminomethyltransferase): gcvT (METDI0992).
Step 3: Dihydrolipoylprotein <=> Lipoylprotein. Dihydrolipoylprotein + NAD+ <=> Lipoylprotein + NADH + H+ (R03815, EC 1.8.1.4). Catalysed by dihydrolipoyl dehydrogenase: lpd, METDI5075.
Step 4: From the substrate of step 2: Glycine + Tetrahydrofolate <=> Ammonia + 5,10-Methylenetetrahydrofolate. Glycine + Tetrahydrofolate + NAD+ <=> 5,10-Methylenetetrahydrofolate + Ammonia + CO2 + NADH + H+ (R01221, EC 1.4.1.27). Catalysed by glycine cleavage system P protein (glycine dehydrogenase): gcvP; dihydrolipoyl dehydrogenase: lpd, METDI5075; glycine cleavage system T protein (aminomethyltransferase): gcvT; glycine cleavage system H protein: gcvH (METDI0991).

## Assimilatory nitrate reduction, nitrate => ammonia (module M00531, complete in this genome)
Step 1: Nitrate <=> Nitrite. Nitrite + Acceptor + H2O <=> Nitrate + Reduced acceptor (R00798, EC 1.7.99.-). Catalysed by assimilatory nitrate reductase catalytic subunit: nasA (METDI4010).
Step 2: Nitrite <=> Ammonia. Ammonia + 2 H2O + 6 Oxidized ferredoxin <=> Nitrite + 6 Reduced ferredoxin + 6 H+ (R00790, EC 1.7.7.1). Catalysed by ferredoxin-nitrite reductase: METDI5529. Alternatively: Ammonia + 3 NAD+ + 2 H2O <=> Nitrite + 3 NADH + 3 H+ (R00787, EC 1.7.1.4). Catalysed by nitrite reductase [NAD(P)H] large subunit: METDI5530. Alternatively: Ammonia + 3 NADP+ + 2 H2O <=> Nitrite + 3 NADPH + 3 H+ (R00789, EC 1.7.1.4). Catalysed by nitrite reductase [NAD(P)H] large subunit: METDI5530.

## Leucine biosynthesis, 2-oxoisovalerate => 2-oxoisocaproate (module M00432, complete in this genome)
Step 1: 3-Methyl-2-oxobutanoic acid + Acetyl-CoA <=> alpha-Isopropylmalate. alpha-Isopropylmalate + CoA <=> Acetyl-CoA + 3-Methyl-2-oxobutanoic acid + H2O (R01213, EC 2.3.3.13). Catalysed by 2-isopropylmalate synthase: leuA (METDI3433).
Step 2: alpha-Isopropylmalate => (2R,3S)-3-Isopropylmalate. alpha-Isopropylmalate <=> 2-Isopropylmaleate + H2O (R03968, EC 4.2.1.33). Catalysed by 3-isopropylmalate/(R)-2-methylmalate dehydratase large subunit: leuC (METDI5398); 3-isopropylmalate/(R)-2-methylmalate dehydratase small subunit: leuD (METDI0169). Then: (2R,3S)-3-Isopropylmalate <=> 2-Isopropylmaleate + H2O (R04001, EC 4.2.1.33). Catalysed by 3-isopropylmalate/(R)-2-methylmalate dehydratase large subunit: leuC; 3-isopropylmalate/(R)-2-methylmalate dehydratase small subunit: leuD.
Step 3: (2R,3S)-3-Isopropylmalate <=> 4-Methyl-2-oxopentanoate. (2R,3S)-3-Isopropylmalate + NAD+ <=> (2S)-2-Isopropyl-3-oxosuccinate + NADH + H+ (R04426, EC 1.1.1.85). Catalysed by 3-isopropylmalate dehydrogenase: leuB (METDI3254). Then: 4-Methyl-2-oxopentanoate + CO2 <=> (2S)-2-Isopropyl-3-oxosuccinate (R01652). Non-enzymatic.

## Fatty acid biosynthesis, initiation (module M00082, complete in this genome)
Step 1: Acetyl-CoA <=> Malonyl-CoA. ATP + Acetyl-CoA + HCO3- <=> ADP + Orthophosphate + Malonyl-CoA (R00742, EC 6.4.1.2). Catalysed by acetyl-CoA carboxylase, biotin carboxylase subunit: accC (METDI1578); acetyl-CoA carboxylase carboxyl transferase subunit alpha: accA (METDI5784); acetyl-CoA carboxylase carboxyl transferase subunit beta: accD (METDI5481); acetyl-CoA carboxylase biotin carboxyl carrier protein: accB (METDI1577).
Step 2: Malonyl-CoA <=> Malonyl-[acyl-carrier protein]. Malonyl-CoA + Acyl-carrier protein <=> CoA + Malonyl-[acyl-carrier protein] (R01626, EC 2.3.1.39). Catalysed by [acyl-carrier-protein] S-malonyltransferase: METDI0030, fabD (METDI0527).
Step 3: From the substrate of step 1: Acetyl-CoA <=> Acetyl-[acyl-carrier protein]. Reaction R01624. No gene is listed for this step.
Step 4: Acetyl-[acyl-carrier protein] + Malonyl-[acyl-carrier protein] <=> Acetoacetyl-[acp]. Reaction R04355 (fabB, fabF, METDI5596, METDI5597), as in step 1 of module M00083.
* Alternative to steps 3-4: Acetyl-CoA + Malonyl-[acyl-carrier protein] <=> Acetoacetyl-[acp]. Acetyl-CoA + Malonyl-[acyl-carrier protein] <=> Acetoacetyl-[acp] + CoA + CO2 (R10707, EC 2.3.1.180). Catalysed by 3-oxoacyl-[acyl-carrier-protein] synthase III: fabH (METDI2819), METDI3570, METDI3572.

## dTDP-L-Rha biosynthesis, Glc-1P => dTDP-L-Rha (module M00793, complete in this genome)
Step 1: D-Glucose 1-phosphate <=> dTDP-glucose. dTTP + D-Glucose 1-phosphate <=> Diphosphate + dTDP-glucose (R02328, EC 2.7.7.24). Catalysed by glucose-1-phosphate thymidylyltransferase: rffH (METDI3177), rffH (p1METDI0035).
Step 2: dTDP-glucose <=> dTDP-4-oxo-6-deoxy-D-glucose. dTDP-glucose <=> dTDP-4-oxo-6-deoxy-D-glucose + H2O (R06513, EC 4.2.1.46). Catalysed by dTDP-glucose 4,6-dehydratase: rffG (METDI3175), rffG (p1METDI0033).
Step 3: dTDP-4-oxo-6-deoxy-D-glucose <=> dTDP-4-dehydro-beta-L-rhamnose (R06514, EC 5.1.3.13). Catalysed by dTDP-4-dehydrorhamnose 3,5-epimerase: rfbC (METDI0986), rfbC (METDI3174).
Step 4: dTDP-4-dehydro-beta-L-rhamnose <=> dTDP-L-rhamnose. dTDP-L-rhamnose + NADP+ <=> dTDP-4-dehydro-beta-L-rhamnose + NADPH + H+ (R02777, EC 1.1.1.133). Catalysed by dTDP-4-dehydrorhamnose reductase: rfbD (METDI3176), rfbD (p1METDI0034).

## Glycogen biosynthesis, glucose-1P => glycogen/starch (module M00854, complete in this genome)
Step 1: D-Glucose 1-phosphate <=> UDP-glucose. UTP + D-Glucose 1-phosphate <=> Diphosphate + UDP-glucose (R00289, EC 2.7.7.9). Catalysed by UTP--glucose-1-phosphate uridylyltransferase: galU (METDI4066).
Step 2: UDP-glucose <=> Amylose. UDP-glucose + Amylose <=> UDP + Amylose (R00292, EC 2.4.1.11). Catalysed by glycogen synthase: METDI3444.
Step 3: From the substrate of step 1: D-Glucose 1-phosphate <=> ADP-glucose. Reaction R00948. No gene is listed for this step.
Step 4: ADP-glucose <=> Amylose. ADP-glucose + Amylose <=> ADP + Amylose (R02421, EC 2.4.1.21). Catalysed by starch synthase: glgA (METDI2792).
Step 5: Amylose <=> Starch (R02110, EC 2.4.1.18). Catalysed by 1,4-alpha-glucan branching enzyme: glgB (METDI3486).

## Lipoic acid biosynthesis, plants and bacteria, octanoyl-ACP => dihydrolipoyl-E2/H (module M00881, complete in this genome)
Step 1: Octanoyl-[acp] <=> [Lipoyl-carrier protein E2]-N6-octanoyl-L-lysine. Octanoyl-[acp] + Lipoyl-carrier protein E2 <=> [Lipoyl-carrier protein E2]-N6-octanoyl-L-lysine + Acyl-carrier protein (R12427, EC 2.3.1.181). Catalysed by lipoyl(octanoyl) transferase: lipB (METDI5214).
Step 2: [Lipoyl-carrier protein E2]-N6-octanoyl-L-lysine <=> Enzyme N6-(dihydrolipoyl)lysine. [Lipoyl-carrier protein E2]-N6-octanoyl-L-lysine + [Fe-S] cluster scaffold protein carrying a [4Fe-4S]2+ cluster + 2 S-Adenosyl-L-methionine + 2 Reduced [2Fe-2S] ferredoxin + 8 H+ <=> Enzyme N6-(dihydrolipoyl)lysine + [Fe-S] cluster scaffold protein + 2 Hydrogen sulfide + 4 Fe2+ + 2 L-Methionine + 2 5'-Deoxyadenosine + 2 Oxidized [2Fe-2S] ferredoxin (R12423, EC 2.8.1.8). Catalysed by lipoyl synthase: lipA (METDI3566).
Step 3: From the substrate of step 1: Octanoyl-[acp] <=> [Glycine cleavage system H]-N6-octanoyl-L-lysine. Octanoyl-[acp] + Glycine cleavage system H <=> [Glycine cleavage system H]-N6-octanoyl-L-lysine + Acyl-carrier protein (R12428, EC 2.3.1.181). Catalysed by lipoyl(octanoyl) transferase: lipB.
Step 4: [Glycine cleavage system H]-N6-octanoyl-L-lysine <=> Dihydrolipoylprotein. [Glycine cleavage system H]-N6-octanoyl-L-lysine + [Fe-S] cluster scaffold protein carrying a [4Fe-4S]2+ cluster + 2 S-Adenosyl-L-methionine + 2 Reduced [2Fe-2S] ferredoxin + 8 H+ <=> Dihydrolipoylprotein + [Fe-S] cluster scaffold protein + 2 Hydrogen sulfide + 4 Fe2+ + 2 L-Methionine + 2 5'-Deoxyadenosine + 2 Oxidized [2Fe-2S] ferredoxin (R12424, EC 2.8.1.8). Catalysed by lipoyl synthase: lipA.

## Guanine ribonucleotide degradation, GMP => Urate (module M00959, complete in this genome)
Step 1: GMP <=> Guanosine. GMP + H2O <=> Guanosine + Orthophosphate (R01227, EC 3.1.3.5). Catalysed by 5'/3'-nucleotidase: surE; 5'-nucleotidase / UDP-sugar diphosphatase: METDI2136.
Step 2: Guanosine <=> Guanine. Guanosine + Orthophosphate <=> Guanine + alpha-D-Ribose 1-phosphate (R02147, EC 2.4.2.1). Catalysed by purine-nucleoside phosphorylase: xapA; purine-nucleoside/S-methyl-5'-thioadenosine phosphorylase / adenosine deaminase: METDI3652.
Step 3: Guanine <=> Xanthine. Guanine + H2O <=> Xanthine + Ammonia (R01676, EC 3.5.4.3). Catalysed by guanine deaminase: guaD (METDI2401), guaD (METDI3919).
Step 4: Xanthine <=> Urate. Reaction R02103 (METDI0975, METDI1471, METDI3583, METDI4666, oxidoreductase, METDI1470, METDI4665, METDI0973, METDI1469, METDI3581, METDI4664), as in step 7 of module M00958.

## Serine biosynthesis, glycerate-3P => serine (module M00020, complete in this genome)
Step 1: 3-Phospho-D-glycerate <=> 3-Phosphonooxypyruvate. 3-Phospho-D-glycerate + NAD+ <=> 3-Phosphonooxypyruvate + NADH + H+ (R01513, EC 1.1.1.95). Catalysed by D-3-phosphoglycerate dehydrogenase / 2-oxoglutarate reductase: serA (METDI0094), serA2 (METDI0641), serA (p1METDI0026).
Step 2: 3-Phosphonooxypyruvate <=> O-Phospho-L-serine. O-Phospho-L-serine + 2-Oxoglutarate <=> 3-Phosphonooxypyruvate + L-Glutamate (R04173, EC 2.6.1.52). Catalysed by phosphoserine aminotransferase: serC1 (METDI0640), serC2 (METDI4482).
Step 3: O-Phospho-L-serine <=> L-Serine. O-Phospho-L-serine + H2O <=> L-Serine + Orthophosphate (R00582, EC 3.1.3.3). Catalysed by phosphoserine phosphatase: METDI3414.

## Proline biosynthesis, glutamate => proline (module M00015, complete in this genome)
Step 1: L-Glutamate <=> L-Glutamyl 5-phosphate. ATP + L-Glutamate <=> ADP + L-Glutamyl 5-phosphate (R00239, EC 2.7.2.11). Catalysed by glutamate 5-kinase: proB (METDI3635).
Step 2: L-Glutamyl 5-phosphate <=> L-Glutamate 5-semialdehyde. L-Glutamate 5-semialdehyde + Orthophosphate + NADP+ <=> L-Glutamyl 5-phosphate + NADPH + H+ (R03313, EC 1.2.1.41). Catalysed by glutamate-5-semialdehyde dehydrogenase: proA (METDI3636).
Step 3: L-Glutamate 5-semialdehyde <=> (S)-1-Pyrroline-5-carboxylate. L-Glutamate 5-semialdehyde <=> (S)-1-Pyrroline-5-carboxylate + H2O (R03314). Non-enzymatic.
Step 4: (S)-1-Pyrroline-5-carboxylate <=> L-Proline. L-Proline + NADP+ <=> (S)-1-Pyrroline-5-carboxylate + NADPH + H+ (R01251, EC 1.5.1.2). Catalysed by pyrroline-5-carboxylate reductase: proC (METDI4732).

## Propanoyl-CoA metabolism, propanoyl-CoA => succinyl-CoA (module M00741, complete in this genome)
Step 1: Propanoyl-CoA <=> (S)-Methylmalonyl-CoA. ATP + Propanoyl-CoA + HCO3- <=> ADP + Orthophosphate + (S)-Methylmalonyl-CoA (R01859, EC 6.4.1.3). Catalysed by propionyl-CoA carboxylase alpha subunit: pccA (METDI3767); propionyl-CoA carboxylase beta subunit: pccB (METDI0155).
Step 2: (S)-Methylmalonyl-CoA <=> (R)-Methylmalonyl-CoA. (R)-Methylmalonyl-CoA <=> (S)-Methylmalonyl-CoA (R02765, EC 5.1.99.1). Catalysed by methylmalonyl-CoA/ethylmalonyl-CoA epimerase: epi (METDI1550).
Step 3: (R)-Methylmalonyl-CoA <=> Succinyl-CoA (R00833, EC 5.4.99.2). Catalysed by methylmalonyl-CoA mutase: mcmB (METDI3170), mcmA (METDI5851).

## UDP-Glc biosynthesis, Glc => UDP-Glc (module M00549, complete in this genome)
Step 1: alpha-D-Glucose <=> alpha-D-Glucose 6-phosphate. ATP + alpha-D-Glucose <=> ADP + alpha-D-Glucose 6-phosphate (R01786, EC 2.7.1.2). Catalysed by glucokinase: METDI5432.
Step 2: alpha-D-Glucose 6-phosphate <=> D-Glucose 1-phosphate. D-Glucose 1-phosphate <=> alpha-D-Glucose 6-phosphate (R00959, EC 5.4.2.2). Catalysed by phosphoglucomutase: pgm (METDI3656); phosphomannomutase / phosphoglucomutase: METDI5119.
Step 3: D-Glucose 1-phosphate <=> UDP-glucose. Reaction R00289 (galU), as in step 1 of module M00854.

## Phosphatidylcholine (PC) biosynthesis, PE => PC (module M00091, complete in this genome)
Step 1: Phosphatidylethanolamine <=> Phosphatidyl-N-methylethanolamine. S-Adenosyl-L-methionine + Phosphatidylethanolamine <=> S-Adenosyl-L-homocysteine + Phosphatidyl-N-methylethanolamine (R02056, EC 2.1.1.17). Catalysed by phosphatidylethanolamine/phosphatidyl-N-methylethanolamine N-methyltransferase: pmtA (METDI3731), METDI5092.
Step 2: Phosphatidyl-N-methylethanolamine <=> Phosphatidyl-N-dimethylethanolamine. S-Adenosyl-L-methionine + Phosphatidyl-N-methylethanolamine <=> S-Adenosyl-L-homocysteine + Phosphatidyl-N-dimethylethanolamine (R03424, EC 2.1.1.71). Catalysed by phosphatidylethanolamine/phosphatidyl-N-methylethanolamine N-methyltransferase: pmtA, METDI5092.
Step 3: Phosphatidyl-N-dimethylethanolamine <=> Phosphatidylcholine. S-Adenosyl-L-methionine + Phosphatidyl-N-dimethylethanolamine <=> S-Adenosyl-L-homocysteine + Phosphatidylcholine (R01320, EC 2.1.1.71). Catalysed by phosphatidylethanolamine/phosphatidyl-N-methylethanolamine N-methyltransferase: pmtA, METDI5092.

## Phosphatidylethanolamine (PE) biosynthesis, PA => PS => PE (module M00093, complete in this genome)
Step 1: Phosphatidate <=> CDP-diacylglycerol. CTP + Phosphatidate <=> Diphosphate + CDP-diacylglycerol (R01799, EC 2.7.7.41). Catalysed by phosphatidate cytidylyltransferase: cdsA (METDI2850).
Step 2: CDP-diacylglycerol <=> Phosphatidylserine. CDP-diacylglycerol + L-Serine <=> CMP + Phosphatidylserine (R01800, EC 2.7.8.8). Catalysed by CDP-diacylglycerol---serine O-phosphatidyltransferase: pssA (METDI5793).
Step 3: Phosphatidylserine <=> Phosphatidylethanolamine. Phosphatidylserine <=> Phosphatidylethanolamine + CO2 (R02055, EC 4.1.1.65). Catalysed by phosphatidylserine decarboxylase: psd (METDI5794).

## Arginine biosynthesis, ornithine => arginine (module M00844, complete in this genome)
Step 1: Carbamoyl phosphate + L-Ornithine <=> L-Citrulline. Carbamoyl phosphate + L-Ornithine <=> Orthophosphate + L-Citrulline (R01398, EC 2.1.3.3). Catalysed by ornithine carbamoyltransferase: argF (METDI5070).
Step 2: L-Citrulline + L-Aspartate <=> N-(L-Arginino)succinate. ATP + L-Citrulline + L-Aspartate <=> AMP + Diphosphate + N-(L-Arginino)succinate (R01954, EC 6.3.4.5). Catalysed by argininosuccinate synthase: argG (METDI3075).
Step 3: N-(L-Arginino)succinate <=> L-Arginine + Fumarate. N-(L-Arginino)succinate <=> Fumarate + L-Arginine (R01086, EC 4.3.2.1). Catalysed by argininosuccinate lyase: argH (METDI4080).

## GDP-Man biosynthesis, Fru-6P => GDP-Man (module M01000, complete in this genome)
Step 1: D-Fructose 6-phosphate <=> D-Mannose 6-phosphate. D-Mannose 6-phosphate <=> D-Fructose 6-phosphate (R00772, EC 5.3.1.8). Catalysed by mannose-1-phosphate guanylyltransferase / mannose-6-phosphate isomerase: METDI5129, algA (METDI5850).
Step 2: D-Mannose 6-phosphate <=> D-Mannose 1-phosphate (R01818, EC 5.4.2.8). Catalysed by phosphomannomutase / phosphoglucomutase: METDI5119.
Step 3: D-Mannose 1-phosphate <=> GDP-mannose. GTP + D-Mannose 1-phosphate <=> Diphosphate + GDP-mannose (R00885, EC 2.7.7.13). Catalysed by mannose-1-phosphate guanylyltransferase / mannose-6-phosphate isomerase: METDI5129, algA.

## Cysteine biosynthesis, serine => cysteine (module M00021, complete in this genome)
Step 1: L-Serine <=> O-Acetyl-L-serine. L-Serine + Acetyl-CoA <=> O-Acetyl-L-serine + CoA (R00586, EC 2.3.1.30). Catalysed by serine O-acetyltransferase: cysE-2 (METDI1752), cysE-1 (METDI2880).
Step 2: O-Acetyl-L-serine + Hydrogen sulfide <=> L-Cysteine. O-Acetyl-L-serine + Hydrogen sulfide <=> L-Cysteine + Acetate (R00897, EC 2.5.1.47). Catalysed by cysteine synthase: cysK (METDI1120), cysK (METDI2049).

## Polyamine biosynthesis, arginine => ornithine => putrescine (module M00134, complete in this genome)
Step 1: L-Arginine <=> L-Ornithine. L-Arginine + H2O <=> L-Ornithine + Urea (R00551, EC 3.5.3.1). Catalysed by arginase: rocF (METDI0516).
Step 2: L-Ornithine <=> Putrescine. L-Ornithine <=> Putrescine + CO2 (R00670, EC 4.1.1.17). Catalysed by ornithine decarboxylase: METDI1141, METDI2810.

## GABA biosynthesis, eukaryotes, putrescine => GABA (module M00135, complete in this genome)
Step 1: Putrescine <=> N-Acetylputrescine. Reaction R01156. No gene is listed for this step.
Step 2: N-Acetylputrescine <=> N4-Acetylaminobutanal. N-Acetylputrescine + H2O + Oxygen <=> N4-Acetylaminobutanal + Ammonia + Hydrogen peroxide (R04025, EC 1.4.3.4). Catalysed by monoamine oxidase: METDI5413.
Step 3: N4-Acetylaminobutanal <=> 4-Acetamidobutanoate. N4-Acetylaminobutanal + NAD+ + H2O <=> 4-Acetamidobutanoate + NADH + H+ (R05050, EC 1.2.1.3). Catalysed by aldehyde dehydrogenase (NAD+): aldA (METDI4227).
Step 4: 4-Acetamidobutanoate <=> 4-Aminobutanoate. Reaction R01987. No gene is listed for this step.

## Glutathione biosynthesis, glutamate => glutathione (module M00118, complete in this genome)
Step 1: L-Glutamate <=> gamma-L-Glutamyl-L-cysteine. ATP + L-Glutamate + L-Cysteine <=> ADP + Orthophosphate + gamma-L-Glutamyl-L-cysteine (R00894, EC 6.3.2.2). Catalysed by glutamate---cysteine ligase: gshA (METDI1043); glutamate---cysteine ligase / carboxylate-amine ligase: METDI5039, METDI5703.
Step 2: gamma-L-Glutamyl-L-cysteine <=> Glutathione. ATP + gamma-L-Glutamyl-L-cysteine + Glycine <=> ADP + Orthophosphate + Glutathione (R00497, EC 6.3.2.3). Catalysed by glutathione synthase: gshB (METDI1084).

## Phosphate acetyltransferase-acetate kinase pathway, acetyl-CoA => acetate (module M00579, complete in this genome)
Step 1: Acetyl-CoA <=> Acetyl phosphate. Acetyl-CoA + Orthophosphate <=> CoA + Acetyl phosphate (R00230, EC 2.3.1.8). Catalysed by phosphate acetyltransferase: METDI0294.
Step 2: Acetyl phosphate <=> Acetate. ATP + Acetate <=> ADP + Acetyl phosphate (R00315, EC 2.7.2.1). Catalysed by acetate kinase: METDI0295, METDI0535, METDI0790, METDI1444, hypothetical protein (METDI1708), METDI4544, ackA (p2METDI0002).

## CAM (Crassulacean acid metabolism), light (module M00169, complete in this genome)
Step 1: (S)-Malate <=> Pyruvate + CO2. (S)-Malate + NADP+ <=> Pyruvate + CO2 + NADPH + H+ (R00216, EC 1.1.1.40). Catalysed by malate dehydrogenase (oxaloacetate-decarboxylating)(NADP+): dme (METDI0965).
Step 2: Pyruvate <=> Phosphoenolpyruvate. ATP + Pyruvate + Orthophosphate <=> AMP + Phosphoenolpyruvate + Diphosphate (R00206, EC 2.7.9.1). Catalysed by pyruvate, orthophosphate dikinase: ppdK (METDI3661).

## Proline degradation, proline => glutamate (module M00970, complete in this genome)
Step 1: L-Proline <=> (S)-1-Pyrroline-5-carboxylate. L-Proline + Quinone <=> (S)-1-Pyrroline-5-carboxylate + Hydroquinone (R01253, EC 1.5.5.2). Catalysed by RHH-type transcriptional regulator, proline utilization regulon repressor / proline dehydrogenase / delta 1-pyrroline-5-carboxylate dehydrogenase: putA (METDI0194).
Step 2: (S)-1-Pyrroline-5-carboxylate <=> L-Glutamate 5-semialdehyde. L-Glutamate 5-semialdehyde <=> (S)-1-Pyrroline-5-carboxylate + H2O (R03314). Non-enzymatic.
Step 3: L-Glutamate 5-semialdehyde <=> L-Glutamate. L-Glutamate 5-semialdehyde + NADP+ + H2O <=> L-Glutamate + NADPH + H+ (R13148, EC 1.2.1.88). Catalysed by RHH-type transcriptional regulator, proline utilization regulon repressor / proline dehydrogenase / delta 1-pyrroline-5-carboxylate dehydrogenase: putA.

## UDP-GlcA/GalA biosynthesis, UDP-Glc => UDP-GlcA => UDP-GalA (module M00999, complete in this genome)
Step 1: UDP-glucose <=> UDP-glucuronate. UDP-glucose + H2O + 2 NAD+ <=> UDP-glucuronate + 2 NADH + 2 H+ (R00286, EC 1.1.1.22). Catalysed by UDPglucose 6-dehydrogenase: ugdH (METDI2710), ugdH (METDI3800).
Step 2: UDP-glucuronate <=> UDP-D-galacturonate (R01385, EC 5.1.3.6). Catalysed by UDP-glucuronate 4-epimerase: lspL (METDI3799).

## beta-Oxidation (module M00087, partly present)
Step 1: Palmitoyl-CoA <=> trans-Hexadec-2-enoyl-CoA. Palmitoyl-CoA + FAD <=> trans-Hexadec-2-enoyl-CoA + FADH2 (R01279, EC 1.3.8.7). Catalysed by acyl-CoA dehydrogenase: acd (METDI5649).
Step 2: trans-Hexadec-2-enoyl-CoA <=> (S)-3-Hydroxyhexadecanoyl-CoA. (S)-3-Hydroxyhexadecanoyl-CoA <=> trans-Hexadec-2-enoyl-CoA + H2O (R04738, EC 4.2.1.17). Catalysed by 3-hydroxyacyl-CoA dehydrogenase / enoyl-CoA hydratase / 3-hydroxybutyryl-CoA epimerase: METDI4031.
Step 3: (S)-3-Hydroxyhexadecanoyl-CoA <=> 3-Oxopalmitoyl-CoA. (S)-3-Hydroxyhexadecanoyl-CoA + NAD+ <=> 3-Oxopalmitoyl-CoA + NADH + H+ (R04737, EC 1.1.1.35). Catalysed by 3-hydroxyacyl-CoA dehydrogenase / enoyl-CoA hydratase / 3-hydroxybutyryl-CoA epimerase: METDI4031.
Step 4: 3-Oxopalmitoyl-CoA <=> Tetradecanoyl-CoA + Acetyl-CoA. Reaction R03991. No gene is listed for this step.
Step 5: Tetradecanoyl-CoA <=> trans-Tetradec-2-enoyl-CoA. Tetradecanoyl-CoA + FAD <=> trans-Tetradec-2-enoyl-CoA + FADH2 (R03990, EC 1.3.8.7). Catalysed by acyl-CoA dehydrogenase: acd.
Step 6: trans-Tetradec-2-enoyl-CoA <=> (S)-3-Hydroxytetradecanoyl-CoA. (S)-3-Hydroxytetradecanoyl-CoA <=> trans-Tetradec-2-enoyl-CoA + H2O (R04740, EC 4.2.1.17). Catalysed by 3-hydroxyacyl-CoA dehydrogenase / enoyl-CoA hydratase / 3-hydroxybutyryl-CoA epimerase: METDI4031.
Step 7: (S)-3-Hydroxytetradecanoyl-CoA <=> 3-Oxotetradecanoyl-CoA. (S)-3-Hydroxytetradecanoyl-CoA + NAD+ <=> 3-Oxotetradecanoyl-CoA + NADH (R04739, EC 1.1.1.35). Catalysed by 3-hydroxyacyl-CoA dehydrogenase / enoyl-CoA hydratase / 3-hydroxybutyryl-CoA epimerase: METDI4031.
Step 8: 3-Oxotetradecanoyl-CoA <=> Lauroyl-CoA + Acetyl-CoA. Reaction R03858. No gene is listed for this step.
Step 9: Lauroyl-CoA <=> 2-trans-Dodecenoyl-CoA. Lauroyl-CoA + FAD <=> 2-trans-Dodecenoyl-CoA + FADH2 (R03857, EC 1.3.8.7). Catalysed by acyl-CoA dehydrogenase: acd.
Step 10: 2-trans-Dodecenoyl-CoA <=> (S)-3-Hydroxydodecanoyl-CoA. (S)-3-Hydroxydodecanoyl-CoA <=> 2-trans-Dodecenoyl-CoA + H2O (R04170, EC 4.2.1.17). Catalysed by 3-hydroxyacyl-CoA dehydrogenase / enoyl-CoA hydratase / 3-hydroxybutyryl-CoA epimerase: METDI4031.
Step 11: (S)-3-Hydroxydodecanoyl-CoA <=> 3-Oxododecanoyl-CoA. (S)-3-Hydroxydodecanoyl-CoA + NAD+ <=> 3-Oxododecanoyl-CoA + NADH + H+ (R04741, EC 1.1.1.35). Catalysed by 3-hydroxyacyl-CoA dehydrogenase / enoyl-CoA hydratase / 3-hydroxybutyryl-CoA epimerase: METDI4031.
Step 12: 3-Oxododecanoyl-CoA <=> Decanoyl-CoA + Acetyl-CoA. Reaction R04742. No gene is listed for this step.
Step 13: Decanoyl-CoA <=> trans-Dec-2-enoyl-CoA. Decanoyl-CoA + FAD <=> trans-Dec-2-enoyl-CoA + FADH2 (R04754, EC 1.3.8.7). Catalysed by acyl-CoA dehydrogenase: acd.
Step 14: trans-Dec-2-enoyl-CoA <=> (S)-Hydroxydecanoyl-CoA. (S)-Hydroxydecanoyl-CoA <=> trans-Dec-2-enoyl-CoA + H2O (R04744, EC 4.2.1.17). Catalysed by 3-hydroxyacyl-CoA dehydrogenase / enoyl-CoA hydratase / 3-hydroxybutyryl-CoA epimerase: METDI4031.
Step 15: (S)-Hydroxydecanoyl-CoA <=> 3-Oxodecanoyl-CoA. Reaction R04743. No gene is listed for this step.
Step 16: 3-Oxodecanoyl-CoA <=> Octanoyl-CoA + Acetyl-CoA. Reaction R03778. No gene is listed for this step.
Step 17: Octanoyl-CoA <=> trans-Oct-2-enoyl-CoA. Octanoyl-CoA + FAD <=> trans-Oct-2-enoyl-CoA + FADH2 (R03777, EC 1.3.8.7). Catalysed by acyl-CoA dehydrogenase: acd.
Step 18: trans-Oct-2-enoyl-CoA <=> (S)-3-Hydroxyoctanoyl-CoA. (S)-3-Hydroxyoctanoyl-CoA <=> trans-Oct-2-enoyl-CoA + H2O (R04746, EC 4.2.1.17). Catalysed by 3-hydroxyacyl-CoA dehydrogenase / enoyl-CoA hydratase / 3-hydroxybutyryl-CoA epimerase: METDI4031.
Step 19: (S)-3-Hydroxyoctanoyl-CoA <=> 3-Oxooctanoyl-CoA. (S)-3-Hydroxyoctanoyl-CoA + NAD+ <=> 3-Oxooctanoyl-CoA + NADH + H+ (R04745, EC 1.1.1.35). Catalysed by 3-hydroxyacyl-CoA dehydrogenase / enoyl-CoA hydratase / 3-hydroxybutyryl-CoA epimerase: METDI4031.
Step 20: 3-Oxooctanoyl-CoA <=> Hexanoyl-CoA + Acetyl-CoA. Reaction R04747. No gene is listed for this step.
Step 21: Hexanoyl-CoA <=> trans-Hex-2-enoyl-CoA. Hexanoyl-CoA + FAD <=> trans-Hex-2-enoyl-CoA + FADH2 (R04751, EC 1.3.8.7). Catalysed by acyl-CoA dehydrogenase: acd.
Step 22: trans-Hex-2-enoyl-CoA <=> (S)-Hydroxyhexanoyl-CoA. (S)-Hydroxyhexanoyl-CoA <=> trans-Hex-2-enoyl-CoA + H2O (R04749, EC 4.2.1.17). Catalysed by 3-hydroxyacyl-CoA dehydrogenase / enoyl-CoA hydratase / 3-hydroxybutyryl-CoA epimerase: METDI4031.
Step 23: (S)-Hydroxyhexanoyl-CoA <=> 3-Oxohexanoyl-CoA. (S)-Hydroxyhexanoyl-CoA + NAD+ <=> 3-Oxohexanoyl-CoA + NADH + H+ (R04748, EC 1.1.1.35). Catalysed by 3-hydroxyacyl-CoA dehydrogenase / enoyl-CoA hydratase / 3-hydroxybutyryl-CoA epimerase: METDI4031.
Step 24: 3-Oxohexanoyl-CoA <=> Butanoyl-CoA + Acetyl-CoA. Acetyl-CoA + Butanoyl-CoA <=> CoA + 3-Oxohexanoyl-CoA (R01177, EC 2.3.1.9). Catalysed by acetyl-CoA C-acetyltransferase: METDI4034, phaA (METDI4272).
Step 25: Butanoyl-CoA <=> Crotonoyl-CoA. Butanoyl-CoA + FAD <=> FADH2 + Crotonoyl-CoA (R01175, EC 1.3.8.7). Catalysed by acyl-CoA dehydrogenase: acd.
Step 26: Crotonoyl-CoA <=> (S)-3-Hydroxybutanoyl-CoA. (S)-3-Hydroxybutanoyl-CoA <=> Crotonoyl-CoA + H2O (R03026, EC 4.2.1.17). Catalysed by 3-hydroxyacyl-CoA dehydrogenase / enoyl-CoA hydratase / 3-hydroxybutyryl-CoA epimerase: METDI4031.
Step 27: (S)-3-Hydroxybutanoyl-CoA <=> Acetoacetyl-CoA. (S)-3-Hydroxybutanoyl-CoA + NAD+ <=> Acetoacetyl-CoA + NADH + H+ (R01975, EC 1.1.1.35). Catalysed by 3-hydroxyacyl-CoA dehydrogenase / enoyl-CoA hydratase / 3-hydroxybutyryl-CoA epimerase: METDI4031.
Step 28: Acetoacetyl-CoA <=> Acetyl-CoA. 2 Acetyl-CoA <=> CoA + Acetoacetyl-CoA (R00238, EC 2.3.1.9). Catalysed by acetyl-CoA C-acetyltransferase: METDI4034, phaA.

## Ethylmalonyl pathway (module M00373, partly present)
Step 1: Acetyl-CoA <=> Acetoacetyl-CoA. Reaction R00238 (METDI4034, phaA), as in step 28 of module M00087.
Step 2: Acetoacetyl-CoA <=> (R)-3-Hydroxybutanoyl-CoA. (R)-3-Hydroxybutanoyl-CoA + NADP+ <=> Acetoacetyl-CoA + NADPH + H+ (R01977, EC 1.1.1.36). Catalysed by acetoacetyl-CoA reductase: phaB (METDI4273).
Step 3: (R)-3-Hydroxybutanoyl-CoA <=> Crotonoyl-CoA. (R)-3-Hydroxybutanoyl-CoA <=> Crotonoyl-CoA + H2O (R03027, EC 4.2.1.55). Catalysed by 3-hydroxybutyryl-CoA dehydratase: croR (METDI4248).
Step 4: Crotonoyl-CoA <=> (2S)-Ethylmalonyl-CoA. (2S)-Ethylmalonyl-CoA + NADP+ <=> Crotonoyl-CoA + CO2 + NADPH + H+ (R09291, EC 1.3.1.85). Catalysed by crotonyl-CoA carboxylase/reductase: ccr (METDI0161).
Step 5: (2S)-Ethylmalonyl-CoA <=> (2R)-Ethylmalonyl-CoA (R09979, EC 5.1.99.1). Catalysed by methylmalonyl-CoA/ethylmalonyl-CoA epimerase: epi.
Step 6: (2R)-Ethylmalonyl-CoA <=> (2S)-Methylsuccinyl-CoA (R09292, EC 5.4.99.63). Catalysed by ethylmalonyl-CoA mutase: ecm (METDI0163).
Step 7: (2S)-Methylsuccinyl-CoA <=> 2-Methylfumaryl-CoA. (2S)-Methylsuccinyl-CoA + Electron-transferring flavoprotein <=> 2-Methylfumaryl-CoA + Reduced electron-transferring flavoprotein (R09293, EC 1.3.8.12). Catalysed by (2S)-methylsuccinyl-CoA dehydrogenase: msd (METDI3005).
Step 8: 2-Methylfumaryl-CoA <=> L-erythro-3-Methylmalyl-CoA. L-erythro-3-Methylmalyl-CoA <=> 2-Methylfumaryl-CoA + H2O (R05076, EC 4.2.1.148). Catalysed by 2-methylfumaryl-CoA hydratase: mcd (METDI4744).
Step 9: L-erythro-3-Methylmalyl-CoA <=> Propanoyl-CoA + Glyoxylate. Propanoyl-CoA + Glyoxylate <=> L-erythro-3-Methylmalyl-CoA (R00934, EC 4.1.3.24). Catalysed by malyl-CoA/(S)-citramalyl-CoA lyase: mcl, METDI4906.
Step 10: Glyoxylate <=> L-Malyl-CoA. Reaction R00473 (mcl, METDI4906), as in step 9 of module M00346.
Step 11: L-Malyl-CoA <=> (S)-Malate. Reaction R10612. No gene is listed for this step.
Step 12: From the product of step 9: Propanoyl-CoA <=> (S)-Methylmalonyl-CoA. Reaction R01859 (pccA, pccB), as in step 1 of module M00741.
Step 13: (S)-Methylmalonyl-CoA <=> (R)-Methylmalonyl-CoA. Reaction R02765 (epi), as in step 2 of module M00741.
Step 14: (R)-Methylmalonyl-CoA <=> Succinyl-CoA. Reaction R00833 (mcmB, mcmA), as in step 3 of module M00741.

## Reductive pentose phosphate cycle (Calvin cycle) (module M00165, partly present)
Step 1: CO2 + D-Ribulose 1,5-bisphosphate <=> 3-Phospho-D-glycerate. Reaction R00024. No gene is listed for this step.
Step 2: 3-Phospho-D-glycerate <=> 3-Phospho-D-glyceroyl phosphate. Reaction R01512 (pgk), as in step 4 of module M00003.
Step 3: 3-Phospho-D-glyceroyl phosphate <=> D-Glyceraldehyde 3-phosphate. Reaction R01061 (gapA), as in step 5 of module M00003.
